One subsystem of Lactobacillus plantarum WJL (Tjmoutinho/Lactobacillus), a genome-scale metabolic model of Lactiplantibacillus plantarum WJL: 4 reactions and 9 genes.
The model file names no subsystems; reactions are grouped by the subsystem or pathway that their identifiers have in BiGG, VMH, KEGG or MetaCyc, so a group may be only a fragment of its pathway.

- ATP + Glycerol ⇌ ADP + H+ + Glycerol-3-phosphate in the cytosol. ATP:glycerol 3-phosphotransferase (EC 2.7.1.30), encoded by 1350466_._4_._peg_._2563 or 1350466_._4_._peg_._2979.
- NAD + Glycerol ⇌ NADH + H+ + D-Glyceraldehyde in the cytosol. Glycerol:NAD+ oxidoreductase (EC 1.1.1.-, 1.1.1.1, 1.1.1.21), encoded by 1350466_._4_._peg_._1521 or 1350466_._4_._peg_._1680 or 1350466_._4_._peg_._2191 or 1350466_._4_._peg_._2525 or 1350466_._4_._peg_._491.
- H2O + NAD + D-Glyceraldehyde → NADH + 2 H+ + Glycerate in the cytosol. D-Glyceraldehyde:NAD+ oxidoreductase (EC 1.2.1.3), encoded by 1350466_._4_._peg_._2278.
- NAD + 1,3-Propanediol ⇌ NADH + H+ + 3-Hydroxypropanal in the cytosol. propane-1,3-diol:NAD+ 1-oxidoreductase (EC 1.1.1.202), encoded by 1350466_._4_._peg_._1679 or 1350466_._4_._peg_._1679.

Subsystem: Glycerolipid metabolism